Organism: Bos taurus
Category: Metabolic

Summary
A triglyceride (TG, triacylglycerol, TAG, or triacylglyceride) is an ester derived from glycerol and three fatty acids. Triglycerides are the main constituents of body fat in humans and other animals, as well as vegetable fat. They are also present in the blood to enable the bidirectional transference of adipose fat and blood glucose from the liver, and are a major component of human skin oils (Wikipedia). De novo biosynthesis of triglycerides is also known as the phosphatidic acid pathway, and it is mainly associated with the liver and adipose tissue. All membrane-localized enzymes are coloured dark green in the image. First, dihydroxyacetone phosphate (or glycerone phosphate) from glycolysis is used by the cytosolic enzyme glycerol-3-phosphate dehydrogenase [NAD(+)] to synthesize sn-glycerol 3-phosphate. Second, the mitochondrial outer membrane enzyme glycerol-3-phosphate acyltransferase esterifies an acyl-group to the sn-1 position of sn-glycerol 3-phosphate to form 1-acyl-sn-glycerol 3-phosphate (lysophosphatidic acid or LPA). The next three steps are localized to the endoplasmic reticulum membrane. The enzyme 1-acyl-sn-glycerol-3-phosphate acyltransferase converts LPA into phosphatidic acid (1,2-diacyl-sn-glycerol 3-phosphate) by esterifying an acyl-group to the sn-2 position of the glycerol backbone. Next, magnesium-dependent phosphatidate phosphatase catalyzes the conversion of phosphatidic acid into diacylglycerol. Last, the enzyme diacylglycerol O-acyltransferase synthesizes triacylglycerol from diacylglycerol and a fatty acyl-CoA.

Reactions
1. NADH + Dihydroxyacetone phosphate + Hydrogen Ion => NAD + Glycerol 3-phosphate; enzyme: Glycerol-3-phosphate dehydrogenase [NAD(+)], cytoplasmic (GPD1)
2. Pentadecanoyl-CoA + Glycerol 3-phosphate => Coenzyme A + LPA(15:0/0:0); enzyme: Dihydroxyacetone phosphate acyltransferase (GNPAT)
3. Transport: LPA(15:0/0:0) [Mitochondrial Outer Membrane] => LPA(15:0/0:0) [Endoplasmic Reticulum Membrane]
4. alpha-Linolenoyl-CoA + LPA(15:0/0:0) => Coenzyme A + PA(15:0/18:3(9Z,12Z,15Z)); enzyme: 1-acyl-sn-glycerol-3-phosphate acyltransferase alpha (AGPAT1)
5. Water + PA(15:0/18:3(9Z,12Z,15Z)) => DG(15:0/18:3(9Z,12Z,15Z)/0:0) + Phosphate; enzyme: Lipin 1 (LPIN1)
6. Docosanoyl-CoA + DG(15:0/18:3(9Z,12Z,15Z)/0:0) => Coenzyme A + TG(15:0/18:3(9Z,12Z,15Z)/22:0); enzyme: Diacylglycerol O-acyltransferase 1 (DGAT1)

Linked pathways
Glycolysis via Dihydroxyacetone phosphate

Proteins
Glycerol-3-phosphate dehydrogenase [NAD(+)], cytoplasmic (GPD1, Q5EA88); Dihydroxyacetone phosphate acyltransferase (GNPAT, A4IF87); Lipin 1 (LPIN1, E1BPE8); Diacylglycerol O-acyltransferase 1 (DGAT1, Q8MK44); 1-acyl-sn-glycerol-3-phosphate acyltransferase alpha (AGPAT1, Q95JH2)

Metabolites
Coenzyme A; DG(15:0/18:3(9Z,12Z,15Z)/0:0); Dihydroxyacetone phosphate; Docosanoyl-CoA; Glycerol 3-phosphate; Hydrogen Ion; LPA(15:0/0:0); NAD; NADH; PA(15:0/18:3(9Z,12Z,15Z)); Pentadecanoyl-CoA; Phosphate; TG(15:0/18:3(9Z,12Z,15Z)/22:0); Water; alpha-Linolenoyl-CoA

Pathway: De Novo Triacylglycerol Biosynthesis TG(15:0/18:3(9Z,12Z,15Z)/22:0) (SMP0073691, PW074707)